pyrimidine deoxyribonucleosides degradation in an organism or community that the file does not name
Subsystem of C_beijerinckii_791 (DriesClose/Validation-PaRMMoSaHN), a genome-scale metabolic model of an organism or community that the file does not name. It holds 12 reactions and 4 genes.

reaction | equation | compartment | EC | gene rule | PMID
rxn01146_c0: thymidine:phosphate deoxy-alpha-D-ribosyltransferase | Phosphate + Thymidine ⇌ Thymine + deoxyribose-1-phosphate | cytosol | 2.4.2.2, 2.4.2.4 | HFBJIN_09265 | -
rxn01446_c0: Deoxyguanosine:orthophosphate ribosyltransferase | Phosphate + Deoxyguanosine ⇌ Guanine + deoxyribose-1-phosphate | cytosol | 2.4.2.1 | HFBJIN_09265 or HFBJIN_16220 or HFBJIN_21045 | -
rxn01799_c0: deoxyuridine:orthophosphate 2-deoxy-D-ribosyltransferase | Phosphate + Deoxyuridine ⇌ Uracil + deoxyribose-1-phosphate | cytosol | 2.4.2.1 | HFBJIN_09265 or HFBJIN_16220 or HFBJIN_21045 | -
rxn01366_c0: Uridine:phosphate alpha-D-ribosyltransferase | Phosphate + Uridine ⇌ Uracil + Ribose 1-phosphate | cytosol | 2.4.2.3, 2.4.2.2 | HFBJIN_09265 or HFBJIN_16240 | -
rxn01648_c0: Cytidine:orthophosphate alpha-D-ribosyltransferase | Phosphate + Cytidine ⇌ Ribose 1-phosphate + Cytosine | cytosol | 2.4.2.3, 2.4.2.2 | HFBJIN_16240 | -
rxn01985_c0: Deoxyinosine:orthophosphate ribosyltransferase | Phosphate + Deoxyinosine ⇌ HYXN + deoxyribose-1-phosphate | cytosol | 2.4.2.1 | HFBJIN_09265 or HFBJIN_16220 or HFBJIN_21045 | -
rxn11758_c0: 5-fluorodeoxyuridine:phosphate deoxy-alpha-D-ribosyltransferase | deoxyribose-1-phosphate + 5-FU ⇌ Phosphate + Floxuridine | cytosol | 2.4.2.2, 2.4.2.4 | HFBJIN_09265 | -
rxn01368_c0: Cytidine aminohydrolase | H2O + H+ + Cytidine → NH3 + Uridine | cytosol | 3.5.4.5, 3.5.4.14 | - | -
rxn01650_c0: Pyrimidine-nucleoside:orthophosphate alpha-D-ribosyltransferase | Phosphate + N-D-Ribosylpyrimidine → H+ + Ribose 1-phosphate + Pyrimidine | cytosol | 2.4.2.3, 2.4.2.2 | HFBJIN_16240 | -
rxn01800_c0: Deoxycytidine aminohydrolase | H2O + H+ + Deoxycytidine → NH3 + Deoxyuridine | cytosol | 3.5.4.5, 3.5.4.14 | - | -
rxn11749_c0: 5'-deoxy-5-fluorocytidine aminohydrolase | H2O + H+ + 5'-Deoxy-5-fluorocytidine → NH3 + Doxifluridine | cytosol | 3.5.4.5, 3.5.4.14 | - | -
rxn11750_c0: 5'-deoxy-5-fluorouridine:phosphate deoxy-alpha-D-ribosyltransferase | Phosphate + Doxifluridine ⇌ 5-FU + 5-Deoxyribose-1-phosphate | cytosol | 2.4.2.2, 2.4.2.4 | HFBJIN_09265 | -